Inositol phosphate metabolism in Homo sapiens (part 2 of 2)
Subsystem of ecModel_batch (SysBioChalmers/EnzymeConstrained_humanModels), a genome-scale metabolic model of Homo sapiens. It holds 310 reactions and 80 genes.

159. (No1)
   2.8607e-07 prot_Q96PE3 [extracellular] + pmet_HMR_6570 [cytosol] -> 1D-myo-inositol-3-phosphate [cytosol] + Pi [cytosol]
   Genes: INPP4A

160. (No2)
   2.8607e-07 prot_O15327 [extracellular] + pmet_HMR_6570 [cytosol] -> 1D-myo-inositol-3-phosphate [cytosol] + Pi [cytosol]
   Genes: INPP4B

161. (No2)
   9.6848e-07 prot_Q9BT40 [extracellular] + pmet_HMR_6565 [cytosol] -> 1D-myo-inositol-1,3,4-trisphosphate [cytosol] + Pi [cytosol]
   Genes: INPP5K

162. (No3)
   9.6848e-07 prot_Q15735 [extracellular] + pmet_HMR_6565 [cytosol] -> 1D-myo-inositol-1,3,4-trisphosphate [cytosol] + Pi [cytosol]
   Genes: INPP5J

163. (No2)
   pmet_HMR_6563 [cytosol] + 0.00025253 prot_P23677 [extracellular] -> 1D-myo-inositol-1,3,4,5-tetrakisphosphate [cytosol] + ADP [cytosol] + H+ [cytosol]
   Genes: ITPKA

164. (No2)
   3.2051e-07 prot_Q9BRC7 [extracellular] + pmet_HMR_6559 [cytosol] -> 1,2-diacylglycerol-LD-PI pool [cytosol] + D-myo-inositol-1,4,5-trisphosphate [cytosol] + H+ [cytosol]
   Genes: PLCD4

165. (No3)
   3.2051e-07 prot_P19174 [extracellular] + pmet_HMR_6559 [cytosol] -> 1,2-diacylglycerol-LD-PI pool [cytosol] + D-myo-inositol-1,4,5-trisphosphate [cytosol] + H+ [cytosol]
   Genes: PLCG1

166. (No4)
   3.2051e-07 prot_Q9P212 [extracellular] + pmet_HMR_6559 [cytosol] -> 1,2-diacylglycerol-LD-PI pool [cytosol] + D-myo-inositol-1,4,5-trisphosphate [cytosol] + H+ [cytosol]
   Genes: PLCE1

167. (No5)
   3.2051e-07 prot_Q01970 [extracellular] + pmet_HMR_6559 [cytosol] -> 1,2-diacylglycerol-LD-PI pool [cytosol] + D-myo-inositol-1,4,5-trisphosphate [cytosol] + H+ [cytosol]
   Genes: PLCB3

168. (No6)
   3.2051e-07 prot_Q8N3E9 [extracellular] + pmet_HMR_6559 [cytosol] -> 1,2-diacylglycerol-LD-PI pool [cytosol] + D-myo-inositol-1,4,5-trisphosphate [cytosol] + H+ [cytosol]
   Genes: PLCD3

169. (No7)
   3.2051e-07 prot_Q9NQ66 [extracellular] + pmet_HMR_6559 [cytosol] -> 1,2-diacylglycerol-LD-PI pool [cytosol] + D-myo-inositol-1,4,5-trisphosphate [cytosol] + H+ [cytosol]
   Genes: ENSG00000182621

170. (No8)
   3.2051e-07 prot_P51178 [extracellular] + pmet_HMR_6559 [cytosol] -> 1,2-diacylglycerol-LD-PI pool [cytosol] + D-myo-inositol-1,4,5-trisphosphate [cytosol] + H+ [cytosol]
   Genes: PLCD1

171. (No2)
   0.00060106 prot_Q5T9C9 [extracellular] + pmet_HMR_6595 [cytosol] -> ADP [cytosol] + H+ [cytosol] + phosphatidylinositol-3,4,5-trisphosphate [cytosol]
   Genes: PIP5KL1

172. (No3)
   0.00060106 prot_O60331 [extracellular] + pmet_HMR_6595 [cytosol] -> ADP [cytosol] + H+ [cytosol] + phosphatidylinositol-3,4,5-trisphosphate [cytosol]
   Genes: PIP5K1C

173. (No2)
   pmet_HMR_6553 [cytosol] + 2.8607e-07 prot_Q86T03 [extracellular] -> 1-phosphatidyl-1D-myo-inositol-5-phosphate [cytosol] + Pi [cytosol]
   Genes: PIP4P1

174. (No2)
   pmet_HMR_6551 [cytosol] + 0.00060106 prot_Q5T9C9 [extracellular] -> ADP [cytosol] + H+ [cytosol] + phosphatidylinositol-4,5-bisphosphate [cytosol]
   Genes: PIP5KL1

175. (No3)
   pmet_HMR_6551 [cytosol] + 0.00060106 prot_O60331 [extracellular] -> ADP [cytosol] + H+ [cytosol] + phosphatidylinositol-4,5-bisphosphate [cytosol]
   Genes: PIP5K1C

176. (arm)
   1-phosphatidyl-1D-myo-inositol-4-phosphate + H2O -> pmet_HMR_8822  (cytosol)
   Genes: PLCB4 or PLCD4 or PLCG1 or PLCE1 or PLCB3 or PLCD3 or ENSG00000182621 or PLCD1

177. (No1)
   3.2051e-07 prot_Q15147 [extracellular] + pmet_HMR_8822 [cytosol] -> 1,2-diacylglycerol-LD-PI pool [cytosol] + 1D-myo-inositol-1,4-bisphosphate [cytosol] + H+ [cytosol]
   Genes: PLCB4

178. (No2)
   3.2051e-07 prot_Q9BRC7 [extracellular] + pmet_HMR_8822 [cytosol] -> 1,2-diacylglycerol-LD-PI pool [cytosol] + 1D-myo-inositol-1,4-bisphosphate [cytosol] + H+ [cytosol]
   Genes: PLCD4

179. (No3)
   3.2051e-07 prot_P19174 [extracellular] + pmet_HMR_8822 [cytosol] -> 1,2-diacylglycerol-LD-PI pool [cytosol] + 1D-myo-inositol-1,4-bisphosphate [cytosol] + H+ [cytosol]
   Genes: PLCG1

180. (No4)
   3.2051e-07 prot_Q9P212 [extracellular] + pmet_HMR_8822 [cytosol] -> 1,2-diacylglycerol-LD-PI pool [cytosol] + 1D-myo-inositol-1,4-bisphosphate [cytosol] + H+ [cytosol]
   Genes: PLCE1

181. (No5)
   3.2051e-07 prot_Q01970 [extracellular] + pmet_HMR_8822 [cytosol] -> 1,2-diacylglycerol-LD-PI pool [cytosol] + 1D-myo-inositol-1,4-bisphosphate [cytosol] + H+ [cytosol]
   Genes: PLCB3

182. (No6)
   3.2051e-07 prot_Q8N3E9 [extracellular] + pmet_HMR_8822 [cytosol] -> 1,2-diacylglycerol-LD-PI pool [cytosol] + 1D-myo-inositol-1,4-bisphosphate [cytosol] + H+ [cytosol]
   Genes: PLCD3

183. (No7)
   3.2051e-07 prot_Q9NQ66 [extracellular] + pmet_HMR_8822 [cytosol] -> 1,2-diacylglycerol-LD-PI pool [cytosol] + 1D-myo-inositol-1,4-bisphosphate [cytosol] + H+ [cytosol]
   Genes: ENSG00000182621

184. (No8)
   3.2051e-07 prot_P51178 [extracellular] + pmet_HMR_8822 [cytosol] -> 1,2-diacylglycerol-LD-PI pool [cytosol] + 1D-myo-inositol-1,4-bisphosphate [cytosol] + H+ [cytosol]
   Genes: PLCD1

185. (No2)
   0.00060106 prot_Q5T9C9 [extracellular] + pmet_HMR_8813 [cytosol] -> 1-phosphatidyl-1D-myo-inositol-3,4-bisphosphate [cytosol] + ADP [cytosol] + H+ [cytosol]
   Genes: PIP5KL1

186. (No3)
   0.00060106 prot_O60331 [extracellular] + pmet_HMR_8813 [cytosol] -> 1-phosphatidyl-1D-myo-inositol-3,4-bisphosphate [cytosol] + ADP [cytosol] + H+ [cytosol]
   Genes: PIP5K1C

187. (arm)
   1-phosphatidyl-1D-myo-inositol-3-phosphate + ATP -> pmet_HMR_8815  (cytosol)
   Genes: PIP5K1A or PIP5KL1 or PIP5K1C

188. (No1)
   0.00060106 prot_Q99755 [extracellular] + pmet_HMR_8815 [cytosol] -> ADP [cytosol] + H+ [cytosol] + phosphatidylinositol-3,5-bisphosphate [cytosol]
   Genes: PIP5K1A

189. (No2)
   0.00060106 prot_Q5T9C9 [extracellular] + pmet_HMR_8815 [cytosol] -> ADP [cytosol] + H+ [cytosol] + phosphatidylinositol-3,5-bisphosphate [cytosol]
   Genes: PIP5KL1

190. (No3)
   0.00060106 prot_O60331 [extracellular] + pmet_HMR_8815 [cytosol] -> ADP [cytosol] + H+ [cytosol] + phosphatidylinositol-3,5-bisphosphate [cytosol]
   Genes: PIP5K1C

191. (No2)
   pmet_HMR_6545 [cytosol] + 2.8607e-07 prot_Q13613 [extracellular] -> 1-phosphatidyl-1D-myo-inositol-3-phosphate [cytosol] + Pi [cytosol]
   Genes: MTMR1

192. (No3)
   pmet_HMR_6545 [cytosol] + 2.8607e-07 prot_Q13614 [extracellular] -> 1-phosphatidyl-1D-myo-inositol-3-phosphate [cytosol] + Pi [cytosol]
   Genes: MTMR2

193. (No4)
   pmet_HMR_6545 [cytosol] + 2.8607e-07 prot_Q63HR2 [extracellular] -> 1-phosphatidyl-1D-myo-inositol-3-phosphate [cytosol] + Pi [cytosol]
   Genes: TNS2

194. (No5)
   pmet_HMR_6545 [cytosol] + 2.8607e-07 prot_Q86UY8 [extracellular] -> 1-phosphatidyl-1D-myo-inositol-3-phosphate [cytosol] + Pi [cytosol]
   Genes: NT5DC3

195. (No6)
   pmet_HMR_6545 [cytosol] + 2.8607e-07 prot_Q92562 [extracellular] -> 1-phosphatidyl-1D-myo-inositol-3-phosphate [cytosol] + Pi [cytosol]
   Genes: FIG4

196. (No7)
   2.8607e-07 prot_Q8TCD5 [extracellular] + pmet_HMR_6545 [cytosol] -> 1-phosphatidyl-1D-myo-inositol-3-phosphate [cytosol] + Pi [cytosol]
   Genes: NT5C

197. (No8)
   2.8607e-07 prot_Q9BX95 [extracellular] + pmet_HMR_6545 [cytosol] -> 1-phosphatidyl-1D-myo-inositol-3-phosphate [cytosol] + Pi [cytosol]
   Genes: SGPP1

198. (No9)
   pmet_HMR_6545 [cytosol] + 2.8607e-07 prot_Q05D32 [extracellular] -> 1-phosphatidyl-1D-myo-inositol-3-phosphate [cytosol] + Pi [cytosol]
   Genes: CTDSPL2

199. (No10)
   pmet_HMR_6545 [cytosol] + 2.8607e-07 prot_Q9Y217 [extracellular] -> 1-phosphatidyl-1D-myo-inositol-3-phosphate [cytosol] + Pi [cytosol]
   Genes: MTMR6

200. (No11)
   2.8607e-07 prot_O75319 [extracellular] + pmet_HMR_6545 [cytosol] -> 1-phosphatidyl-1D-myo-inositol-3-phosphate [cytosol] + Pi [cytosol]
   Genes: DUSP11

201. (No12)
   2.8607e-07 prot_A2A3K4 [extracellular] + pmet_HMR_6545 [cytosol] -> 1-phosphatidyl-1D-myo-inositol-3-phosphate [cytosol] + Pi [cytosol]
   Genes: PTPDC1

202. (No13)
   pmet_HMR_6545 [cytosol] + 2.8607e-07 prot_Q8NCE2 [extracellular] -> 1-phosphatidyl-1D-myo-inositol-3-phosphate [cytosol] + Pi [cytosol]
   Genes: MTMR14

203. (No14)
   pmet_HMR_6545 [cytosol] + 2.8607e-07 prot_O15357 [extracellular] -> 1-phosphatidyl-1D-myo-inositol-3-phosphate [cytosol] + Pi [cytosol]
   Genes: INPPL1

204. (No15)
   pmet_HMR_6545 [cytosol] + 0.00019841 prot_Q10713 [extracellular] -> 1-phosphatidyl-1D-myo-inositol-3-phosphate [cytosol] + Pi [cytosol]
   Genes: PMPCA

205. (No16)
   pmet_HMR_6545 [cytosol] + 1.712e-05 prot_Q9Y2H2 [extracellular] -> 1-phosphatidyl-1D-myo-inositol-3-phosphate [cytosol] + Pi [cytosol]
   Genes: INPP5F

206. (No17)
   2.8607e-07 prot_Q9NPB1 [extracellular] + pmet_HMR_6545 [cytosol] -> 1-phosphatidyl-1D-myo-inositol-3-phosphate [cytosol] + Pi [cytosol]
   Genes: NT5M

207. (No18)
   pmet_HMR_6545 [cytosol] + 2.8607e-07 prot_Q8IY26 [extracellular] -> 1-phosphatidyl-1D-myo-inositol-3-phosphate [cytosol] + Pi [cytosol]
   Genes: PLPP6

208. (No19)
   pmet_HMR_6545 [cytosol] + 2.8607e-07 prot_Q9NTJ5 [extracellular] -> 1-phosphatidyl-1D-myo-inositol-3-phosphate [cytosol] + Pi [cytosol]
   Genes: SACM1L

209. (No20)
   pmet_HMR_6545 [cytosol] + 2.8607e-07 prot_Q86V88 [extracellular] -> 1-phosphatidyl-1D-myo-inositol-3-phosphate [cytosol] + Pi [cytosol]
   Genes: MDP1

210. (No2)
   pmet_HMR_6549 [cytosol] + 2.8607e-07 prot_O15327 [extracellular] -> 1-phosphatidyl-1D-myo-inositol-3-phosphate [cytosol] + Pi [cytosol]
   Genes: INPP4B

211. (No2)
   pmet_HMR_6552 [cytosol] + 0.00012816 prot_Q01968 [extracellular] -> 1-phosphatidyl-1D-myo-inositol-4-phosphate [cytosol] + Pi [cytosol]
   Genes: OCRL

212. (No3)
   pmet_HMR_6552 [cytosol] + 0.00012816 prot_Q9NRR6 [extracellular] -> 1-phosphatidyl-1D-myo-inositol-4-phosphate [cytosol] + Pi [cytosol]
   Genes: INPP5E

213. (No4)
   pmet_HMR_6552 [cytosol] + 0.00012816 prot_O43426 [extracellular] -> 1-phosphatidyl-1D-myo-inositol-4-phosphate [cytosol] + Pi [cytosol]
   Genes: SYNJ1

214. (No5)
   pmet_HMR_6552 [cytosol] + 0.00012816 prot_P32019 [extracellular] -> 1-phosphatidyl-1D-myo-inositol-4-phosphate [cytosol] + Pi [cytosol]
   Genes: INPP5B

215. (No2)
   pmet_HMR_6554 [cytosol] + 0.026455 prot_Q8TBX8 [extracellular] -> ADP [cytosol] + H+ [cytosol] + phosphatidylinositol-4,5-bisphosphate [cytosol]
   Genes: PIP4K2C

216. (No3)
   pmet_HMR_6554 [cytosol] + 0.026455 prot_P78356 [extracellular] -> ADP [cytosol] + H+ [cytosol] + phosphatidylinositol-4,5-bisphosphate [cytosol]
   Genes: PIP4K2B

217. (No2)
   0.00060106 prot_Q5T9C9 [extracellular] + pmet_HMR_6579 [cytosol] -> 1-phosphatidyl-1D-myo-inositol-5-phosphate [cytosol] + ADP [cytosol] + H+ [cytosol]
   Genes: PIP5KL1

218. (No3)
   0.00060106 prot_O60331 [extracellular] + pmet_HMR_6579 [cytosol] -> 1-phosphatidyl-1D-myo-inositol-5-phosphate [cytosol] + ADP [cytosol] + H+ [cytosol]
   Genes: PIP5K1C

219. (No2)
   2.8607e-07 prot_Q13613 [extracellular] + pmet_HMR_6547 [cytosol] -> PI pool [cytosol] + Pi [cytosol]
   Genes: MTMR1

220. (No3)
   2.8607e-07 prot_Q13614 [extracellular] + pmet_HMR_6547 [cytosol] -> PI pool [cytosol] + Pi [cytosol]
   Genes: MTMR2

221. (No4)
   2.8607e-07 prot_Q63HR2 [extracellular] + pmet_HMR_6547 [cytosol] -> PI pool [cytosol] + Pi [cytosol]
   Genes: TNS2

222. (No5)
   2.8607e-07 prot_Q86UY8 [extracellular] + pmet_HMR_6547 [cytosol] -> PI pool [cytosol] + Pi [cytosol]
   Genes: NT5DC3

223. (No6)
   2.8607e-07 prot_Q92562 [extracellular] + pmet_HMR_6547 [cytosol] -> PI pool [cytosol] + Pi [cytosol]
   Genes: FIG4

224. (No7)
   2.8607e-07 prot_Q8TCD5 [extracellular] + pmet_HMR_6547 [cytosol] -> PI pool [cytosol] + Pi [cytosol]
   Genes: NT5C

225. (No8)
   2.8607e-07 prot_Q9BX95 [extracellular] + pmet_HMR_6547 [cytosol] -> PI pool [cytosol] + Pi [cytosol]
   Genes: SGPP1

226. (No9)
   2.8607e-07 prot_Q05D32 [extracellular] + pmet_HMR_6547 [cytosol] -> PI pool [cytosol] + Pi [cytosol]
   Genes: CTDSPL2

227. (No10)
   2.8607e-07 prot_Q9Y217 [extracellular] + pmet_HMR_6547 [cytosol] -> PI pool [cytosol] + Pi [cytosol]
   Genes: MTMR6

228. (No11)
   2.8607e-07 prot_O75319 [extracellular] + pmet_HMR_6547 [cytosol] -> PI pool [cytosol] + Pi [cytosol]
   Genes: DUSP11

229. (No12)
   2.8607e-07 prot_A2A3K4 [extracellular] + pmet_HMR_6547 [cytosol] -> PI pool [cytosol] + Pi [cytosol]
   Genes: PTPDC1

230. (No13)
   2.8607e-07 prot_Q8NCE2 [extracellular] + pmet_HMR_6547 [cytosol] -> PI pool [cytosol] + Pi [cytosol]
   Genes: MTMR14

231. (No14)
   2.8607e-07 prot_O15357 [extracellular] + pmet_HMR_6547 [cytosol] -> PI pool [cytosol] + Pi [cytosol]
   Genes: INPPL1

232. (No15)
   0.00019841 prot_Q10713 [extracellular] + pmet_HMR_6547 [cytosol] -> PI pool [cytosol] + Pi [cytosol]
   Genes: PMPCA

233. (No16)
   1.712e-05 prot_Q9Y2H2 [extracellular] + pmet_HMR_6547 [cytosol] -> PI pool [cytosol] + Pi [cytosol]
   Genes: INPP5F

234. (No17)
   2.8607e-07 prot_Q9NPB1 [extracellular] + pmet_HMR_6547 [cytosol] -> PI pool [cytosol] + Pi [cytosol]
   Genes: NT5M

235. (No18)
   2.8607e-07 prot_Q8IY26 [extracellular] + pmet_HMR_6547 [cytosol] -> PI pool [cytosol] + Pi [cytosol]
   Genes: PLPP6

236. (No19)
   2.8607e-07 prot_Q9NTJ5 [extracellular] + pmet_HMR_6547 [cytosol] -> PI pool [cytosol] + Pi [cytosol]
   Genes: SACM1L

237. (No20)
   2.8607e-07 prot_Q86V88 [extracellular] + pmet_HMR_6547 [cytosol] -> PI pool [cytosol] + Pi [cytosol]
   Genes: MDP1

238. (No2)
   pmet_HMR_6546 [cytosol] + 0.00010028 prot_Q9UBF8 [extracellular] -> 1-phosphatidyl-1D-myo-inositol-4-phosphate [cytosol] + ADP [cytosol] + H+ [cytosol]
   Genes: PI4KB

239. (No3)
   pmet_HMR_6546 [cytosol] + 0.00010028 prot_Q9BTU6 [extracellular] -> 1-phosphatidyl-1D-myo-inositol-4-phosphate [cytosol] + ADP [cytosol] + H+ [cytosol]
   Genes: PI4K2A

240. (No4)
   pmet_HMR_6546 [cytosol] + 0.00010028 prot_P42356 [extracellular] -> 1-phosphatidyl-1D-myo-inositol-4-phosphate [cytosol] + ADP [cytosol] + H+ [cytosol]
   Genes: PI4KA

241. (No2)
   pmet_HMR_6543 [cytosol] + 2.8607e-07 prot_Q13496 [extracellular] -> PI pool [cytosol] + Pi [cytosol]
   Genes: MTM1

242. (arm)
   ATP + PI pool -> pmet_HMR_6580  (Golgi apparatus)
   Genes: PIP5K1A or PIP5KL1 or PIP5K1C

243. (No1)
   0.00060106 prot_Q99755 [extracellular] + pmet_HMR_6580 [Golgi apparatus] -> 1-phosphatidyl-1D-myo-inositol-5-phosphate [Golgi apparatus] + ADP [Golgi apparatus] + H+ [Golgi apparatus]
   Genes: PIP5K1A

244. (No1)
   1-phosphatidyl-1D-myo-inositol-5-phosphate [Golgi apparatus] + H2O [Golgi apparatus] + 1.0767e-06 prot_P60484 [extracellular] -> PI pool [Golgi apparatus] + Pi [Golgi apparatus]
   Genes: PTEN

245. (No2)
   0.00060106 prot_Q5T9C9 [extracellular] + pmet_HMR_6580 [Golgi apparatus] -> 1-phosphatidyl-1D-myo-inositol-5-phosphate [Golgi apparatus] + ADP [Golgi apparatus] + H+ [Golgi apparatus]
   Genes: PIP5KL1

246. (No3)
   0.00060106 prot_O60331 [extracellular] + pmet_HMR_6580 [Golgi apparatus] -> 1-phosphatidyl-1D-myo-inositol-5-phosphate [Golgi apparatus] + ADP [Golgi apparatus] + H+ [Golgi apparatus]
   Genes: PIP5K1C

247. (arm)
   ATP + PI pool -> pmet_HMR_6581  (endoplasmic reticulum)
   Genes: PIP5K1A or PIP5KL1 or PIP5K1C

248. (No1)
   0.00060106 prot_Q99755 [extracellular] + pmet_HMR_6581 [endoplasmic reticulum] -> 1-phosphatidyl-1D-myo-inositol-5-phosphate [endoplasmic reticulum] + ADP [endoplasmic reticulum] + H+ [endoplasmic reticulum]
   Genes: PIP5K1A

249. (No1)
   1-phosphatidyl-1D-myo-inositol-5-phosphate [endoplasmic reticulum] + H2O [endoplasmic reticulum] + 1.0767e-06 prot_P60484 [extracellular] -> PI pool [endoplasmic reticulum] + Pi [endoplasmic reticulum]
   Genes: PTEN

250. (No2)
   0.00060106 prot_Q5T9C9 [extracellular] + pmet_HMR_6581 [endoplasmic reticulum] -> 1-phosphatidyl-1D-myo-inositol-5-phosphate [endoplasmic reticulum] + ADP [endoplasmic reticulum] + H+ [endoplasmic reticulum]
   Genes: PIP5KL1

251. (No3)
   0.00060106 prot_O60331 [extracellular] + pmet_HMR_6581 [endoplasmic reticulum] -> 1-phosphatidyl-1D-myo-inositol-5-phosphate [endoplasmic reticulum] + ADP [endoplasmic reticulum] + H+ [endoplasmic reticulum]
   Genes: PIP5K1C

252. (No1)
   1D-myo-inositol-1,3,4,5-tetrakisphosphate [nucleus] + ATP [nucleus] + 0.00014119 prot_Q8NFU5 [extracellular] -> 1D-myo-inositol-1,3,4,5,6-pentakisphosphate [nucleus] + ADP [nucleus] + H+ [nucleus]
   Genes: IPMK

253. (No1)
   1D-myo-inositol-1,4,5,6-tetrakisphosphate [nucleus] + ATP [nucleus] + 0.00014119 prot_Q8NFU5 [extracellular] -> 1D-myo-inositol-1,3,4,5,6-pentakisphosphate [nucleus] + ADP [nucleus] + H+ [nucleus]
   Genes: IPMK

254. (No1)
   ATP [nucleus] + D-myo-inositol-1,4,5-trisphosphate [nucleus] + 0.00014119 prot_Q8NFU5 [extracellular] -> 1D-myo-inositol-1,4,5,6-tetrakisphosphate [nucleus] + ADP [nucleus] + H+ [nucleus]
   Genes: IPMK

255. (No1)
   ATP [nucleus] + D-myo-inositol-1,4,5-trisphosphate [nucleus] + 0.00014119 prot_Q8NFU5 [extracellular] -> 1D-myo-inositol-1,3,4,5-tetrakisphosphate [nucleus] + ADP [nucleus] + H+ [nucleus]
   Genes: IPMK

256. (No1)
   H2O [nucleus] + phosphatidylinositol-3,4,5-trisphosphate [nucleus] + 1.0767e-06 prot_P60484 [extracellular] -> phosphatidylinositol-4,5-bisphosphate [nucleus] + Pi [nucleus]
   Genes: PTEN

257. (arm)
   ATP + phosphatidylinositol-4,5-bisphosphate -> pmet_HMR_8816  (nucleus)
   Genes: PIK3CB or PIK3CA or PIK3CD

258. (No1)
   7.7809e-07 prot_P42338 [extracellular] + pmet_HMR_8816 [nucleus] -> ADP [nucleus] + H+ [nucleus] + phosphatidylinositol-3,4,5-trisphosphate [nucleus]
   Genes: PIK3CB

259. (No1)
   H2O [nucleus] + phosphatidylinositol-3,4,5-trisphosphate [nucleus] + 2.8607e-07 prot_O15357 [extracellular] -> 1-phosphatidyl-1D-myo-inositol-3,4-bisphosphate [nucleus] + Pi [nucleus]
   Genes: INPPL1

260. (No1)
   1-phosphatidyl-1D-myo-inositol-3,4-bisphosphate [nucleus] + H2O [nucleus] + 2.8607e-07 prot_Q13496 [extracellular] -> 1-phosphatidyl-1D-myo-inositol-4-phosphate [nucleus] + Pi [nucleus]
   Genes: MTM1

261. (No1)
   1-phosphatidyl-1D-myo-inositol-4-phosphate [nucleus] + ATP [nucleus] + 7.7809e-07 prot_O00443 [extracellular] + 7.7809e-07 prot_O00750 [extracellular] -> 1-phosphatidyl-1D-myo-inositol-3,4-bisphosphate [nucleus] + ADP [nucleus] + H+ [nucleus]
   Genes: PIK3C2A and PIK3C2B

262. (arm)
   1-phosphatidyl-1D-myo-inositol-3,4-bisphosphate + H2O -> pmet_HMR_8810  (nucleus)
   Genes: INPP4A or INPP4B

263. (No1)
   2.8607e-07 prot_Q96PE3 [extracellular] + pmet_HMR_8810 [nucleus] -> 1-phosphatidyl-1D-myo-inositol-3-phosphate [nucleus] + Pi [nucleus]
   Genes: INPP4A

264. (No1)
   1-phosphatidyl-1D-myo-inositol-3-phosphate [nucleus] + H2O [nucleus] + 2.8607e-07 prot_Q13496 [extracellular] -> PI pool [nucleus] + Pi [nucleus]
   Genes: MTM1

265. (No1)
   ATP [nucleus] + PI pool [nucleus] + 0.015035 prot_Q8NEB9 [extracellular] -> 1-phosphatidyl-1D-myo-inositol-3-phosphate [nucleus] + ADP [nucleus] + H+ [nucleus]
   Genes: PIK3C3

266. (arm)
   1-phosphatidyl-1D-myo-inositol-3-phosphate + ATP -> pmet_HMR_8814  (nucleus)
   Genes: PIP5K1A or PIP5KL1 or PIP5K1C

267. (No1)
   0.00060106 prot_Q99755 [extracellular] + pmet_HMR_8814 [nucleus] -> 1-phosphatidyl-1D-myo-inositol-3,4-bisphosphate [nucleus] + ADP [nucleus] + H+ [nucleus]
   Genes: PIP5K1A

268. (arm)
   1-phosphatidyl-1D-myo-inositol-3,4-bisphosphate + ATP -> pmet_HMR_8811  (nucleus)
   Genes: PIP5K1A or PIP5KL1 or PIP5K1C

269. (No1)
   0.00060106 prot_Q99755 [extracellular] + pmet_HMR_8811 [nucleus] -> ADP [nucleus] + H+ [nucleus] + phosphatidylinositol-3,4,5-trisphosphate [nucleus]
   Genes: PIP5K1A

270. (No2)
   0.00060106 prot_Q5T9C9 [extracellular] + pmet_HMR_8811 [nucleus] -> ADP [nucleus] + H+ [nucleus] + phosphatidylinositol-3,4,5-trisphosphate [nucleus]
   Genes: PIP5KL1

271. (No3)
   0.00060106 prot_O60331 [extracellular] + pmet_HMR_8811 [nucleus] -> ADP [nucleus] + H+ [nucleus] + phosphatidylinositol-3,4,5-trisphosphate [nucleus]
   Genes: PIP5K1C

272. (No2)
   0.00060106 prot_Q5T9C9 [extracellular] + pmet_HMR_8814 [nucleus] -> 1-phosphatidyl-1D-myo-inositol-3,4-bisphosphate [nucleus] + ADP [nucleus] + H+ [nucleus]
   Genes: PIP5KL1

273. (No3)
   0.00060106 prot_O60331 [extracellular] + pmet_HMR_8814 [nucleus] -> 1-phosphatidyl-1D-myo-inositol-3,4-bisphosphate [nucleus] + ADP [nucleus] + H+ [nucleus]
   Genes: PIP5K1C

274. (arm)
   ATP + PI pool -> pmet_HMR_8830  (nucleus)
   Genes: PI4K2B or PI4KB or PI4K2A or PI4KA

275. (No1)
   0.00010028 prot_Q8TCG2 [extracellular] + pmet_HMR_8830 [nucleus] -> 1-phosphatidyl-1D-myo-inositol-4-phosphate [nucleus] + ADP [nucleus] + H+ [nucleus]
   Genes: PI4K2B

276. (arm)
   1-phosphatidyl-1D-myo-inositol-4-phosphate + ATP -> pmet_HMR_8821  (nucleus)
   Genes: PIP5K1A or PIP5KL1 or PIP5K1C

277. (No1)
   0.00060106 prot_Q99755 [extracellular] + pmet_HMR_8821 [nucleus] -> ADP [nucleus] + H+ [nucleus] + phosphatidylinositol-4,5-bisphosphate [nucleus]
   Genes: PIP5K1A

278. (arm)
   H2O + phosphatidylinositol-4,5-bisphosphate -> pmet_HMR_8817  (nucleus)
   Genes: SYNJ2 or OCRL or INPP5E or SYNJ1 or INPP5B

279. (No1)
   0.00012816 prot_O15056 [extracellular] + pmet_HMR_8817 [nucleus] -> 1-phosphatidyl-1D-myo-inositol-4-phosphate [nucleus] + Pi [nucleus]
   Genes: SYNJ2

280. (No1)
   1-phosphatidyl-1D-myo-inositol-4-phosphate [nucleus] + H2O [nucleus] + 3.2051e-07 prot_Q9NQ66 [extracellular] -> 1D-myo-inositol-1,4-bisphosphate [nucleus] + H+ [nucleus] + 1,2-diacylglycerol-LD-PI pool [nucleus]
   Genes: ENSG00000182621

281. (No2)
   0.00012816 prot_Q01968 [extracellular] + pmet_HMR_8817 [nucleus] -> 1-phosphatidyl-1D-myo-inositol-4-phosphate [nucleus] + Pi [nucleus]
   Genes: OCRL

282. (No3)
   0.00012816 prot_Q9NRR6 [extracellular] + pmet_HMR_8817 [nucleus] -> 1-phosphatidyl-1D-myo-inositol-4-phosphate [nucleus] + Pi [nucleus]
   Genes: INPP5E

283. (No4)
   0.00012816 prot_O43426 [extracellular] + pmet_HMR_8817 [nucleus] -> 1-phosphatidyl-1D-myo-inositol-4-phosphate [nucleus] + Pi [nucleus]
   Genes: SYNJ1

284. (No5)
   0.00012816 prot_P32019 [extracellular] + pmet_HMR_8817 [nucleus] -> 1-phosphatidyl-1D-myo-inositol-4-phosphate [nucleus] + Pi [nucleus]
   Genes: INPP5B

285. (arm)
   H2O + phosphatidylinositol-4,5-bisphosphate -> pmet_HMR_8818  (nucleus)
   Genes: PLCB4 or PLCD4 or PLCG1 or PLCE1 or PLCB3 or PLCD3 or ENSG00000182621 or PLCD1

286. (No1)
   3.2051e-07 prot_Q15147 [extracellular] + pmet_HMR_8818 [nucleus] -> D-myo-inositol-1,4,5-trisphosphate [nucleus] + H+ [nucleus] + 1,2-diacylglycerol-LD-PI pool [nucleus]
   Genes: PLCB4

287. (No2)
   3.2051e-07 prot_Q9BRC7 [extracellular] + pmet_HMR_8818 [nucleus] -> D-myo-inositol-1,4,5-trisphosphate [nucleus] + H+ [nucleus] + 1,2-diacylglycerol-LD-PI pool [nucleus]
   Genes: PLCD4

288. (No3)
   3.2051e-07 prot_P19174 [extracellular] + pmet_HMR_8818 [nucleus] -> D-myo-inositol-1,4,5-trisphosphate [nucleus] + H+ [nucleus] + 1,2-diacylglycerol-LD-PI pool [nucleus]
   Genes: PLCG1

289. (No4)
   3.2051e-07 prot_Q9P212 [extracellular] + pmet_HMR_8818 [nucleus] -> D-myo-inositol-1,4,5-trisphosphate [nucleus] + H+ [nucleus] + 1,2-diacylglycerol-LD-PI pool [nucleus]
   Genes: PLCE1

290. (No5)
   3.2051e-07 prot_Q01970 [extracellular] + pmet_HMR_8818 [nucleus] -> D-myo-inositol-1,4,5-trisphosphate [nucleus] + H+ [nucleus] + 1,2-diacylglycerol-LD-PI pool [nucleus]
   Genes: PLCB3

291. (No6)
   3.2051e-07 prot_Q8N3E9 [extracellular] + pmet_HMR_8818 [nucleus] -> D-myo-inositol-1,4,5-trisphosphate [nucleus] + H+ [nucleus] + 1,2-diacylglycerol-LD-PI pool [nucleus]
   Genes: PLCD3

292. (No7)
   3.2051e-07 prot_Q9NQ66 [extracellular] + pmet_HMR_8818 [nucleus] -> D-myo-inositol-1,4,5-trisphosphate [nucleus] + H+ [nucleus] + 1,2-diacylglycerol-LD-PI pool [nucleus]
   Genes: ENSG00000182621

293. (No8)
   3.2051e-07 prot_P51178 [extracellular] + pmet_HMR_8818 [nucleus] -> D-myo-inositol-1,4,5-trisphosphate [nucleus] + H+ [nucleus] + 1,2-diacylglycerol-LD-PI pool [nucleus]
   Genes: PLCD1

294. (No2)
   0.00060106 prot_Q5T9C9 [extracellular] + pmet_HMR_8821 [nucleus] -> ADP [nucleus] + H+ [nucleus] + phosphatidylinositol-4,5-bisphosphate [nucleus]
   Genes: PIP5KL1

295. (No3)
   0.00060106 prot_O60331 [extracellular] + pmet_HMR_8821 [nucleus] -> ADP [nucleus] + H+ [nucleus] + phosphatidylinositol-4,5-bisphosphate [nucleus]
   Genes: PIP5K1C

296. (No2)
   0.00010028 prot_Q9UBF8 [extracellular] + pmet_HMR_8830 [nucleus] -> 1-phosphatidyl-1D-myo-inositol-4-phosphate [nucleus] + ADP [nucleus] + H+ [nucleus]
   Genes: PI4KB

297. (No3)
   0.00010028 prot_Q9BTU6 [extracellular] + pmet_HMR_8830 [nucleus] -> 1-phosphatidyl-1D-myo-inositol-4-phosphate [nucleus] + ADP [nucleus] + H+ [nucleus]
   Genes: PI4K2A

298. (No4)
   0.00010028 prot_P42356 [extracellular] + pmet_HMR_8830 [nucleus] -> 1-phosphatidyl-1D-myo-inositol-4-phosphate [nucleus] + ADP [nucleus] + H+ [nucleus]
   Genes: PI4KA

299. (arm)
   ATP + PI pool -> pmet_HMR_8831  (nucleus)
   Genes: PIP5K1A or PIP5KL1 or PIP5K1C

300. (No1)
   0.00060106 prot_Q99755 [extracellular] + pmet_HMR_8831 [nucleus] -> 1-phosphatidyl-1D-myo-inositol-5-phosphate [nucleus] + ADP [nucleus] + H+ [nucleus]
   Genes: PIP5K1A

301. (arm)
   1-phosphatidyl-1D-myo-inositol-5-phosphate + ATP -> pmet_HMR_8826  (nucleus)
   Genes: PIP4K2A or PIP4K2C or PIP4K2B

302. (No1)
   0.026455 prot_P48426 [extracellular] + pmet_HMR_8826 [nucleus] -> ADP [nucleus] + H+ [nucleus] + phosphatidylinositol-4,5-bisphosphate [nucleus]
   Genes: PIP4K2A

303. (No2)
   0.026455 prot_Q8TBX8 [extracellular] + pmet_HMR_8826 [nucleus] -> ADP [nucleus] + H+ [nucleus] + phosphatidylinositol-4,5-bisphosphate [nucleus]
   Genes: PIP4K2C

304. (No3)
   0.026455 prot_P78356 [extracellular] + pmet_HMR_8826 [nucleus] -> ADP [nucleus] + H+ [nucleus] + phosphatidylinositol-4,5-bisphosphate [nucleus]
   Genes: PIP4K2B

305. (No2)
   0.00060106 prot_Q5T9C9 [extracellular] + pmet_HMR_8831 [nucleus] -> 1-phosphatidyl-1D-myo-inositol-5-phosphate [nucleus] + ADP [nucleus] + H+ [nucleus]
   Genes: PIP5KL1

306. (No3)
   0.00060106 prot_O60331 [extracellular] + pmet_HMR_8831 [nucleus] -> 1-phosphatidyl-1D-myo-inositol-5-phosphate [nucleus] + ADP [nucleus] + H+ [nucleus]
   Genes: PIP5K1C

307. (No1)
   H2O [nucleus] + PI pool [nucleus] + 3.2051e-07 prot_Q9NQ66 [extracellular] -> H+ [nucleus] + inositol-1-phosphate [nucleus] + 1,2-diacylglycerol-LD-PI pool [nucleus]
   Genes: ENSG00000182621

308. (No2)
   2.8607e-07 prot_O15327 [extracellular] + pmet_HMR_8810 [nucleus] -> 1-phosphatidyl-1D-myo-inositol-3-phosphate [nucleus] + Pi [nucleus]
   Genes: INPP4B

309. (No2)
   1.7361 prot_P42336 [extracellular] + pmet_HMR_8816 [nucleus] -> ADP [nucleus] + H+ [nucleus] + phosphatidylinositol-3,4,5-trisphosphate [nucleus]
   Genes: PIK3CA

310. (No3)
   7.7809e-07 prot_O00329 [extracellular] + pmet_HMR_8816 [nucleus] -> ADP [nucleus] + H+ [nucleus] + phosphatidylinositol-3,4,5-trisphosphate [nucleus]
   Genes: PIK3CD